De Novo Triacylglycerol Biosynthesis TG(24:1(15Z)/22:0/20:5(5Z,8Z,11Z,14Z,17Z)) (PW138854)

Organism: Mus musculus
Category: Metabolic
Propagated by homology from PW024727

Description
A triglyceride (TG, triacylglycerol, TAG, or triacylglyceride) is an ester derived from glycerol and three fatty acids. Triglycerides are the main constituents of body fat in humans and other animals, as well as vegetable fat. They are also present in the blood to enable the bidirectional transference of adipose fat and blood glucose from the liver, and are a major component of human skin oils. (Wikipedia) De novo biosynthesis of triglycerides is also known as the phosphatidic acid pathway, and it is mainly associated with the liver and adipose tissue. All membrane-localized enzymes are coloured dark green in the image. First, dihydroxyacetone phosphate (or glycerone phosphate) from glycolysis is used by the cytosolic enzyme glycerol-3-phosphate dehydrogenase [NAD(+)] to synthesize sn-glycerol 3-phosphate. Second, the mitochondrial outer membrane enzyme glycerol-3-phosphate acyltransferase esterifies an acyl-group to the sn-1 position of sn-glycerol 3-phosphate to form 1-acyl-sn-glycerol 3-phosphate (lysophosphatidic acid or LPA). The next three steps are localized to the endoplasmic reticulum membrane. The enzyme 1-acyl-sn-glycerol-3-phosphate acyltransferase converts LPA into phosphatidic acid (1,2-diacyl-sn-glycerol 3-phosphate) by esterifying an acyl-group to the sn-2 position of the glycerol backbone. Next, magnesium-dependent phosphatidate phosphatase catalyzes the conversion of phosphatidic acid into diacylglycerol. Last, the enzyme diacylglycerol O-acyltransferase synthesizes triacylglycerol from diacylglycerol and a fatty acyl-CoA.

Reactions among these elements
1. Dihydroxyacetone phosphate + NADH => Glycerol 3-phosphate + NAD; enzyme: Glycerol-3-phosphate dehydrogenase [NAD(+)], cytoplasmic (Gpd1)
2. Nervonoyl-CoA + Glycerol 3-phosphate => Coenzyme A + LysoPA(24:1(15Z)/0:0); enzyme: Glycerol-3-phosphate acyltransferase (Gpam)
3. LysoPA(24:1(15Z)/0:0) + Docosanoyl-CoA => Coenzyme A + PA(24:1(15Z)/22:0); enzyme: 1-Acyl-sn-glycerol-3-phosphate acyltransferase
4. PA(24:1(15Z)/22:0) + Water => DG(24:1(15Z)/22:0/0:0) + Phosphate; enzyme: Phosphatidate phosphatase
5. DG(24:1(15Z)/22:0/0:0) + Eicosapentaenoyl-CoA => TG(24:1(15Z)/22:0/20:5(5Z,8Z,11Z,14Z,17Z)) + Coenzyme A; enzyme: Diacylglycerol O-acyltransferase

Proteins
Glycerol-3-phosphate dehydrogenase [NAD(+)], cytoplasmic (Gpd1, P13707); Glycerol-3-phosphate dehydrogenase [NAD(+)], cytoplasmic (Gpd1, Q5DTS5); Glycerol-3-phosphate acyltransferase; 1-acyl-sn-glycerol-3-phosphate acyltransferase

Genes in the diagram
Gpam, Agpat1, Lpin1, Dgat1

Metabolites
Coenzyme A; DG(24:1(15Z)/22:0/0:0); Dihydroxyacetone phosphate; Docosanoyl-CoA; Eicosapentaenoyl-CoA; Glycerol 3-phosphate; Hydrogen Ion; LysoPA(24:1(15Z)/0:0); NAD; NADH; Nervonoyl-CoA; PA(24:1(15Z)/22:0); Phosphate; TG(24:1(15Z)/22:0/20:5(5Z,8Z,11Z,14Z,17Z)); Water